A KEGG organism pathway
Organism: Bdellovibrio bacteriovorus 109J (Prokaryotes > Bacteria > Bdellovibrionota > Bdellovibrio)
The steps and any description are KEGG's general ones. This genome's genes are matched to them by orthology.

Reaction sequence 1 (genes listed for only part of it)
1) Acetyl-CoA <=> Malonyl-CoA. ATP + Acetyl-CoA + HCO3- <=> ADP + Orthophosphate + Malonyl-CoA (R00742, EC 6.4.1.2). Catalysed by acetyl-CoA carboxylase, biotin carboxylase subunit: EP01_11790.
2) Malonyl-CoA => Malonyl-[acyl-carrier protein]. Malonyl-CoA + Acyl-carrier protein <=> CoA + Malonyl-[acyl-carrier protein] (R01626, EC 2.3.1.39). Catalysed by [acyl-carrier-protein] S-malonyltransferase: EP01_00790, EP01_06095.
3) From the substrate of step 1: Acetyl-CoA => Acetyl-[acyl-carrier protein]. Reaction R01624. No gene is listed for this step.
4) Acetyl-[acyl-carrier protein] + Malonyl-[acyl-carrier protein] => Acetoacetyl-[acp]. Acetyl-[acyl-carrier protein] + Malonyl-[acyl-carrier protein] <=> Acetoacetyl-[acp] + CO2 + Acyl-carrier protein (R04355, EC 2.3.1.179). Catalysed by 3-oxoacyl-[acyl-carrier-protein] synthase II: EP01_06080.
- Alternative to steps 3-4: Acetyl-CoA + Malonyl-[acyl-carrier protein] => Acetoacetyl-[acp]. Acetyl-CoA + Malonyl-[acyl-carrier protein] <=> Acetoacetyl-[acp] + CoA + CO2 (R10707, EC 2.3.1.180). Catalysed by 3-oxoacyl-[acyl-carrier-protein] synthase III: EP01_06100, EP01_13340.

Further reactions
- Acetoacetyl-[acp] <=> (3R)-3-Hydroxybutanoyl-[acyl-carrier protein]. (3R)-3-Hydroxybutanoyl-[acyl-carrier protein] + NADP+ <=> Acetoacetyl-[acp] + NADPH + H+ (R04533, EC 1.1.1.100). Catalysed by 3-oxoacyl-[acyl-carrier protein] reductase: EP01_14420, EP01_06090, EP01_13345.
- Butyryl-[acp] + Malonyl-[acyl-carrier protein] => 3-Oxohexanoyl-[acp]. Butyryl-[acp] + Malonyl-[acyl-carrier protein] <=> 3-Oxohexanoyl-[acp] + CO2 + Acyl-carrier protein (R04952, EC 2.3.1.179). Catalysed by 3-oxoacyl-[acyl-carrier-protein] synthase II: EP01_06080.
- 3-Oxohexanoyl-[acp] <=> (3R)-3-Hydroxyhexanoyl-[acyl-carrier protein]. (3R)-3-Hydroxyhexanoyl-[acyl-carrier protein] + NADP+ <=> 3-Oxohexanoyl-[acp] + NADPH + H+ (R04953, EC 1.1.1.100). Catalysed by 3-oxoacyl-[acyl-carrier protein] reductase: EP01_14420, EP01_06090, EP01_13345.
- Hexanoyl-[acp] + Malonyl-[acyl-carrier protein] => 3-Oxooctanoyl-[acp]. Hexanoyl-[acp] + Malonyl-[acyl-carrier protein] <=> 3-Oxooctanoyl-[acp] + CO2 + Acyl-carrier protein (R04957, EC 2.3.1.179). Catalysed by 3-oxoacyl-[acyl-carrier-protein] synthase II: EP01_06080.
- 3-Oxooctanoyl-[acp] <=> (3R)-3-Hydroxyoctanoyl-[acyl-carrier protein]. (3R)-3-Hydroxyoctanoyl-[acyl-carrier protein] + NADP+ <=> 3-Oxooctanoyl-[acp] + NADPH + H+ (R04536, EC 1.1.1.100). Catalysed by 3-oxoacyl-[acyl-carrier protein] reductase: EP01_14420, EP01_06090, EP01_13345.
- Octanoyl-[acp] + Malonyl-[acyl-carrier protein] => 3-Oxodecanoyl-[acp]. Octanoyl-[acp] + Malonyl-[acyl-carrier protein] <=> 3-Oxodecanoyl-[acp] + CO2 + Acyl-carrier protein (R04960, EC 2.3.1.179). Catalysed by 3-oxoacyl-[acyl-carrier-protein] synthase II: EP01_06080.
- 3-Oxodecanoyl-[acp] <=> (3R)-3-Hydroxydecanoyl-[acyl-carrier protein]. (3R)-3-Hydroxydecanoyl-[acyl-carrier protein] + NADP+ <=> 3-Oxodecanoyl-[acp] + NADPH (R04534, EC 1.1.1.100). Catalysed by 3-oxoacyl-[acyl-carrier protein] reductase: EP01_14420, EP01_06090, EP01_13345.
- Decanoyl-[acp] + Malonyl-[acyl-carrier protein] => 3-Oxododecanoyl-[acp]. Decanoyl-[acp] + Malonyl-[acyl-carrier protein] <=> 3-Oxododecanoyl-[acp] + CO2 + Acyl-carrier protein (R04963, EC 2.3.1.179). Catalysed by 3-oxoacyl-[acyl-carrier-protein] synthase II: EP01_06080.
- 3-Oxododecanoyl-[acp] <=> (3R)-3-Hydroxydodecanoyl-[acyl-carrier protein]. (3R)-3-Hydroxydodecanoyl-[acyl-carrier protein] + NADP+ <=> 3-Oxododecanoyl-[acp] + NADPH + H+ (R04964, EC 1.1.1.100). Catalysed by 3-oxoacyl-[acyl-carrier protein] reductase: EP01_14420, EP01_06090, EP01_13345.
- Dodecanoyl-[acyl-carrier protein] + Malonyl-[acyl-carrier protein] => 3-Oxotetradecanoyl-[acp]. Dodecanoyl-[acyl-carrier protein] + Malonyl-[acyl-carrier protein] <=> 3-Oxotetradecanoyl-[acp] + CO2 + Acyl-carrier protein (R04726, EC 2.3.1.179). Catalysed by 3-oxoacyl-[acyl-carrier-protein] synthase II: EP01_06080.
- 3-Oxotetradecanoyl-[acp] <=> (3R)-3-Hydroxytetradecanoyl-[acyl-carrier protein]. (3R)-3-Hydroxytetradecanoyl-[acyl-carrier protein] + NADP+ <=> 3-Oxotetradecanoyl-[acp] + NADPH + H+ (R04566, EC 1.1.1.100). Catalysed by 3-oxoacyl-[acyl-carrier protein] reductase: EP01_14420, EP01_06090, EP01_13345.
- Tetradecanoyl-[acp] + Malonyl-[acyl-carrier protein] => 3-Oxohexadecanoyl-[acp]. Tetradecanoyl-[acp] + Malonyl-[acyl-carrier protein] <=> 3-Oxohexadecanoyl-[acp] + CO2 + Acyl-carrier protein (R04968, EC 2.3.1.179). Catalysed by 3-oxoacyl-[acyl-carrier-protein] synthase II: EP01_06080.
- 3-Oxohexadecanoyl-[acp] <=> (3R)-3-Hydroxypalmitoyl-[acyl-carrier protein]. (3R)-3-Hydroxypalmitoyl-[acyl-carrier protein] + NADP+ <=> 3-Oxohexadecanoyl-[acp] + NADPH + H+ (R04543, EC 1.1.1.100). Catalysed by 3-oxoacyl-[acyl-carrier protein] reductase: EP01_14420, EP01_06090, EP01_13345.
- Hexadecanoic acid => Palmitoyl-CoA. ATP + Hexadecanoic acid + CoA <=> AMP + Palmitoyl-CoA + Diphosphate (R01280, EC 6.2.1.3). Catalysed by long-chain-fatty-acid---CoA ligase: EP01_05130, EP01_01045.
- Acyl-[acyl-carrier protein] + Malonyl-[acyl-carrier protein] => 3-Oxoacyl-[acyl-carrier protein]. Acyl-[acyl-carrier protein] + Malonyl-[acyl-carrier protein] <=> 3-Oxoacyl-[acyl-carrier protein] + CO2 + Acyl-carrier protein (R02768, EC 2.3.1.179). Catalysed by 3-oxoacyl-[acyl-carrier-protein] synthase II: EP01_06080.
- 3-Oxoacyl-[acyl-carrier protein] <=> (3R)-3-Hydroxyacyl-[acyl-carrier protein]. (3R)-3-Hydroxyacyl-[acyl-carrier protein] + NADP+ <=> 3-Oxoacyl-[acyl-carrier protein] + NADPH + H+ (R02767, EC 1.1.1.100). Catalysed by 3-oxoacyl-[acyl-carrier protein] reductase: EP01_14420, EP01_06090, EP01_13345.
- Hexadecanoyl-[acp] + Malonyl-[acyl-carrier protein] => 3-Oxostearoyl-[acp]. Hexadecanoyl-[acp] + Malonyl-[acyl-carrier protein] <=> 3-Oxostearoyl-[acp] + Acyl-carrier protein + CO2 (R07762, EC 2.3.1.179). Catalysed by 3-oxoacyl-[acyl-carrier-protein] synthase II: EP01_06080.
- 3-Oxostearoyl-[acp] <=> (3R)-3-Hydroxyoctadecanoyl-[acyl-carrier protein]. 3-Oxostearoyl-[acp] + NADPH + H+ <=> (3R)-3-Hydroxyoctadecanoyl-[acyl-carrier protein] + NADP+ (R07763, EC 1.1.1.100). Catalysed by 3-oxoacyl-[acyl-carrier protein] reductase: EP01_14420, EP01_06090, EP01_13345.
- Long-chain fatty acid => Long-chain acyl-CoA. ATP + Long-chain fatty acid + CoA <=> AMP + Diphosphate + Long-chain acyl-CoA (R00390, EC 6.2.1.3). Catalysed by long-chain-fatty-acid---CoA ligase: EP01_05130, EP01_01045.

Other genes on the map
- EP01_06085: acyl carrier protein [K02078]

The pathway described above: Fatty acid biosynthesis - Bdellovibrio bacteriovorus 109J
KEGG pathway bbac00061
Class: Metabolism > Lipid metabolism

Modules complete in this genome
- beta-Oxidation, acyl-CoA synthesis (M00086)
